glycolysis V (Pyrococcus) in an organism or community that the file does not name
Subsystem of filtered-Reactions.tbl (DriesClose/Validation-PaRMMoSaHN), a genome-scale metabolic model of an organism or community that the file does not name. It holds 19 reactions and 7 genes.

1. 2-phospho-D-glycerate hydro-lyase (phosphoenolpyruvate-forming), EC 4.2.1.11
   2-Phospho-D-glycerate <-> H2O + Phosphoenolpyruvate  (cytosol)
   Genes: KDHFCO_01500 or KDHFCO_01505 or KDHFCO_03280

2. ATP:pyruvate 2-O-phosphotransferase, EC 2.7.1.40
   H+ + ADP + Phosphoenolpyruvate -> Pyruvate + ATP  (cytosol)
   Genes: KDHFCO_05865

3. GTP:pyruvate 2-O-phosphotransferase, EC 2.7.1.40
   H+ + Phosphoenolpyruvate + GDP -> Pyruvate + GTP  (cytosol)
   Genes: KDHFCO_05865

4. CTP:pyruvate 2-O-phosphotransferase, EC 2.7.1.40
   H+ + Phosphoenolpyruvate + CDP -> Pyruvate + CTP  (cytosol)
   Genes: KDHFCO_05865

5. UTP:pyruvate 2-O-phosphotransferase, EC 2.7.1.40
   H+ + UDP + Phosphoenolpyruvate -> Pyruvate + UTP  (cytosol)
   Genes: KDHFCO_05865

6. ITP:pyruvate 2-O-phosphotransferase, EC 2.7.1.40
   H+ + Phosphoenolpyruvate + IDP -> Pyruvate + ITP  (cytosol)
   Genes: KDHFCO_05865

7. dATP:pyruvate 2-O-phosphotransferase, EC 2.7.1.40
   H+ + Phosphoenolpyruvate + dADP -> Pyruvate + dATP  (cytosol)
   Genes: KDHFCO_05865

8. dGTP:pyruvate 2-O-phosphotransferase, EC 2.7.1.40
   H+ + Phosphoenolpyruvate + dGDP -> Pyruvate + dGTP  (cytosol)
   Genes: KDHFCO_05865

9. NTP:pyruvate O2-phosphotransferase, EC 2.7.1.40
   H+ + Phosphoenolpyruvate + NDP -> Pyruvate + NTP  (cytosol)
   Genes: KDHFCO_05865

10. D-glucose-6-phosphate aldose-ketose-isomerase, EC 5.3.1.9
   D-glucose-6-phosphate <-> D-fructose-6-phosphate  (cytosol)
   Genes: KDHFCO_12730

11. beta-D-Glucose 6-phosphate ketol-isomerase, EC 5.3.1.9
   beta-D-Glucose 6-phosphate <-> D-fructose-6-phosphate  (cytosol)
   Genes: KDHFCO_12730

12. D-fructose-1,6-bisphosphate D-glyceraldehyde-3-phosphate-lyase (glycerone-phosphate-forming), EC 4.1.2.13, 4.1.2.7
   D-fructose-1,6-bisphosphate <-> Glycerone-phosphate + Glyceraldehyde3-phosphate  (cytosol)
   Genes: KDHFCO_11230

13. D-glyceraldehyde-3-phosphate aldose-ketose-isomerase, EC 5.3.1.1
   Glyceraldehyde3-phosphate <-> Glycerone-phosphate  (cytosol)
   Genes: KDHFCO_07435

14. Sedoheptulose 1,7-bisphosphate D-glyceraldehyde-3-phosphate-lyase, EC 4.1.2.13, 4.1.2.7
   Sedoheptulose 1,7-bisphosphate <-> Glycerone-phosphate + D-Erythrose4-phosphate  (cytosol)
   Genes: KDHFCO_11230

15. D-Fructose 1-phosphate D-glyceraldehyde-3-phosphate-lyase, EC 4.1.2.13, 4.1.2.7
   D-fructose-1-phosphate <-> Glycerone-phosphate + D-Glyceraldehyde  (cytosol)
   Genes: KDHFCO_11230

16. beta-D-fructose-1,6-bisphosphate D-glyceraldehyde-3-phosphate-lyase (glycerone-phosphate-forming), EC 4.1.2.13, 4.1.2.7
   1,6-di-O-phosphonato-beta-D-fructofuranose <-> Glycerone-phosphate + Glyceraldehyde3-phosphate  (cytosol)
   Genes: KDHFCO_11230

17. alpha-D-Glucose 6-phosphate ketol-isomerase, EC 5.3.1.9
   D-glucose-6-phosphate <-> beta-D-Glucose 6-phosphate  (cytosol)
   Genes: KDHFCO_12730

18. 3-Phospho-D-erythronate hydro-lyase, EC 4.2.1.11
   3-Phospho-D-erythronate <-> H2O + Phosphoenol-4-deoxy-3-tetrulosonate  (cytosol)
   Genes: KDHFCO_01500 or KDHFCO_01505 or KDHFCO_03280

19. alpha-D-Glucose 6-phosphate ketol-isomerase, EC 5.3.1.9
   6-O-phosphonato-alpha-D-glucopyranose <-> 6-O-phosphonato-beta-D-fructofuranose  (cytosol)
   Genes: KDHFCO_12730

Genes: KDHFCO_05865, KDHFCO_01500, KDHFCO_01505, KDHFCO_03280, KDHFCO_12730, KDHFCO_07435, KDHFCO_11230